iGD1575 (diCenzo-GC/Tn-Core): Transport (part 1 of 2)
Organism: an organism or community that the file does not name
228 reactions and 437 genes.
The model file names no subsystems; reactions are grouped by the subsystem or pathway that their identifiers have in BiGG, VMH, KEGG or MetaCyc, so a group may be only a fragment of its pathway.

reaction | equation | compartment | EC | gene rule | PMID
Dipeptide transport via ABC system (met-ala) | ATP [cytosol] + H2O [cytosol] + met-L-ala-L [extracellular space] => H+ [cytosol] + ADP [cytosol] + met-L-ala-L [cytosol] + Phosphate [cytosol] | several | 3.A.1.5.- | (sma1379 or smb21037 or smc04037 or smc02025 or smc01525 or smb20476 or smc00786 or smb20108 or sma0302 or sma1438) or (sma0108 or smc02423 or smc04288 or sma1371 or sma1647 or sma2081 or smb21644) or (sma2075 or smb21196) or (sma1646 or sma2079 or smb20479 or sma0110 or smc01529 or sma1370) or (smc02830 or smb21198) | -
L-Valine-ABC transport | ATP [cytosol] + H2O [cytosol] + L-Valine [extracellular space] => H+ [cytosol] + ADP [cytosol] + Phosphate [cytosol] + L-Valine [cytosol] | several | 3.6.3.22 | smc00078 or (smb20786 or smc01950 or smc03117) or (smc02358 or smb20784 or smc01948 or smc03119) or (smb20787 or smc02359 or smc00598 or smc01951) or (smc01949 or smc03120 or smc02357) | -
Dipeptide transport via ABC system (ala-leu) | ATP [cytosol] + H2O [cytosol] + Ala-Leu [extracellular space] => H+ [cytosol] + ADP [cytosol] + Phosphate [cytosol] + Ala-Leu [cytosol] | several | 3.6.3.23, 3.A.1.5.- | (sma1379 or smb21037 or smc04037 or smc02025 or smc01525 or smb20476 or smc00786 or smb20108 or sma0302 or sma1438) or (sma0108 or smc02423 or smc04288 or sma1371 or sma1647 or sma2081 or smb21644) or (sma2075 or smb21196) or (sma1646 or sma2079 or smb20479 or sma0110 or smc01529 or sma1370) or (smc02830 or smb21198) | -
Deoxyribose transport via ABC system | ATP [cytosol] + H2O [cytosol] + Thyminose [extracellular space] => H+ [cytosol] + ADP [cytosol] + Phosphate [cytosol] + Thyminose [cytosol] | several | 3.6.3.17 | (smb20316 or smb21345 or smb20349) and (sma1421 or smb20017 or smb20507 or sma1998 or smb20855 or smb21344 or smb20718 or sma0270 or smb20351 or smb20503 or smb20673) and (smb20486 or smb20719 or smc02452 or smb20352 or sma0198 or smc02031 or sma1424 or smc03814 or sma0271 or smb20318 or smb20125 or sma1996 or smb20903 or smb20315 or smb20672 or smb20854 or smc02019 or smb20621 or smb20929 or smb21342) | -
magnesium transport in/out via permease (no H+) | Mg [cytosol] <=> Mg [extracellular space] | several | 1.A.35.-.- | (smc00874 or smc00399) or smc01261 | -
Gly-Cys ABC transporters | ATP [cytosol] + H2O [cytosol] + Gly-Cys [extracellular space] => ADP [cytosol] + Phosphate [cytosol] + Gly-Cys [cytosol] | several | 3.A.1.5.- | (sma1379 or smb21037 or smc04037 or smc02025 or smc01525 or smb20476 or smc00786 or smb20108 or sma0302 or sma1438) or (sma0108 or smc02423 or smc04288 or sma1371 or sma1647 or sma2081 or smb21644) or (sma2075 or smb21196) or (sma1646 or sma2079 or smb20479 or sma0110 or smc01529 or sma1370) or (smc02830 or smb21198) | -
NAD(P) transhydrogenase | NADH [cytosol] + NADP [cytosol] + 2 H+ [extracellular space] <=> 2 H+ [cytosol] + NAD [cytosol] + NADPH [cytosol] | several | 1.6.1.1 | (smc03938 and (smc03950 or smc03939)) or smc00300 | -
L-methionine R-oxide transport via ABC system | ATP [cytosol] + H2O [cytosol] + L-methionine R-oxide [extracellular space] => H+ [cytosol] + ADP [cytosol] + Phosphate [cytosol] + L-methionine R-oxide [cytosol] | several | - | smc03157 and smc03158 and smc03159 | -
choline transport via proton symport | H+ [extracellular space] + Choline [extracellular space] <=> H+ [cytosol] + Choline [cytosol] | several | - | smb20333 | -
methanesulfonate transport via ABC system | ATP [cytosol] + H2O [cytosol] + methanesulfonate [extracellular space] => H+ [cytosol] + ADP [cytosol] + Phosphate [cytosol] + methanesulfonate [cytosol] | several | - | smb20569 and smb20570 and smb20571 | -
Orthophosphate-ABC transport | ATP [cytosol] + H2O [cytosol] + Phosphate [extracellular space] <=> H+ [cytosol] + ADP [cytosol] + 2 Phosphate [cytosol] | several | 3.6.3.27, 3.A.1.7.-, 7.3.2.1 | smc02142 and (smc02144 or smc02145) and smc02143 and smc02146 | -
cytochrome oxidase bd (menaquinol-8: 2 protons) | 2 H+ [cytosol] + 0.5 O2 [cytosol] + Menaquinol 8 [cytosol] => H2O [cytosol] + Menaquinone 8 [cytosol] + 2 H+ [extracellular space] | several | - | smb22024 or smb21487 or smb21489 or smb21488 or smc00188 or smc02463 or smc00187 | -
Nitrate reductase (Menaquinol-8) | 2 H+ [cytosol] + Menaquinol 8 [cytosol] + Nitrate [cytosol] <=> H2O [cytosol] + Menaquinone 8 [cytosol] + 2 H+ [extracellular space] + Nitrite [cytosol] | several | - | sma1236 or smb20984 or smb20986 | -
nitrite transport in via proton symport | H+ [extracellular space] + Nitrite [extracellular space] <=> H+ [cytosol] + Nitrite [cytosol] | several | - | smb20436 | -
Gly-Try ABC transporters | ATP [cytosol] + H2O [cytosol] + Gly-Tyr [extracellular space] => ADP [cytosol] + Phosphate [cytosol] + Gly-Tyr [cytosol] | several | 3.A.1.5.- | (sma1379 or smb21037 or smc04037 or smc02025 or smc01525 or smb20476 or smc00786 or smb20108 or sma0302 or sma1438) or (sma0108 or smc02423 or smc04288 or sma1371 or sma1647 or sma2081 or smb21644) or (sma2075 or smb21196) or (sma1646 or sma2079 or smb20479 or sma0110 or smc01529 or sma1370) or (smc02830 or smb21198) | -
Sulfate-ABC transport | ATP [cytosol] + H2O [cytosol] + Sulfate [extracellular space] => H+ [cytosol] + ADP [cytosol] + Phosphate [cytosol] + Sulfate [cytosol] | several | 3.6.3.25 | smb21132 and (smb21130 or sma2067) and (sma2069 or smb21133) and smb21131 | -
sulfate transport in via proton symport | H+ [extracellular space] + Sulfate [extracellular space] <=> H+ [cytosol] + Sulfate [cytosol] | several | 2.A.53.-.- | smc00476 or smb20070 | -
NADH dehydrogenase (ubiquinone-8 & 3.5 protons) | 4.5 H+ [cytosol] + NADH [cytosol] + Ubiquinone-8 [cytosol] <=> NAD [cytosol] + 3.5 H+ [extracellular space] + Ubiquinol-8 [cytosol] | several | 1.6.5.3 | (smc01924 or sma1544) and (smc01925 or sma1538 or sma1541) and (smc01923 or sma1545) and (sma1535 or smc01927) and (smc01917 or sma1526 or smc01919) and (sma1516 or smc01921) and (smc01913 or sma1532) and (smc01922 or sma1519) and (sma1536 or smc01926) and (sma1525 or smc01918) and (smc01920 or sma1523) and (smc01914 or sma1531) and (sma1533 or smc01912) and (smc01915 or sma1529) | -
fumarate transport inout via proton symport (2 H) | 2 H+ [extracellular space] + Fumarate [extracellular space] <=> 2 H+ [cytosol] + Fumarate [cytosol] | several | 2.A.56.-.- | smb20611 | -
Spermidine-ABC transport | ATP [cytosol] + H2O [cytosol] + Spermidine [extracellular space] => H+ [cytosol] + ADP [cytosol] + Phosphate [cytosol] + Spermidine [cytosol] | several | 3.6.3.31 | (smc00771 or smc04393) and (smb20380 or sma0953 or sma0391 or sma0526 or smc01631 or smb20363 or smb20281 or smc01653 or sma1754) and (smb20382 or smc00772) and (smb21275 or smc01634 or smc01655 or sma1751 or smb20282) and (smc01633 or sma0952 or sma1753 or smb20283 or smc01654 or smb21274) and (smc01652 or sma1755 or smc01632 or smb21273 or smb20284) and (smc00773 or smb20381) | -
sulfoacetate transport via ABC system | ATP [cytosol] + H2O [cytosol] + Sulfoacetate [extracellular space] => H+ [cytosol] + ADP [cytosol] + Phosphate [cytosol] + Sulfoacetate [cytosol] | several | - | smb20569 and smb20570 and smb20571 | -
EX_pro_L_e | L-Proline [extracellular space] <=> L-Proline [cytosol] | several | - | sma1328 | -
L-proline transport in via proton symport | H+ [extracellular space] + L-Proline [extracellular space] <=> H+ [cytosol] + L-Proline [cytosol] | several | - | sma1328 | -
sn-Glycerol ABC transport | ATP [cytosol] + H2O [cytosol] + Glycerol-3-phosphate [extracellular space] => H+ [cytosol] + ADP [cytosol] + Phosphate [cytosol] + Glycerol-3-phosphate [cytosol] | several | 3.6.3.20, 7.6.2.j | (smc02516 or smb20418) or (smc02517 or smb20417 or smc02514) or smb20416 or (smb20419 or smc02518 or smc02519) | -
L-Histidine-ABC transport | ATP [cytosol] + H2O [cytosol] + L-Histidine [extracellular space] => H+ [cytosol] + ADP [cytosol] + Phosphate [cytosol] + L-Histidine [cytosol] | several | 3.6.3.21 | sma0492 or smc02258 or (smc00672 and smc00671 and smc00670) | -
potassium transport in via proton symport (periplasm) | H+ [extracellular space] + K+ [extracellular space] <=> H+ [cytosol] + K+ [cytosol] | several | 2.A.37.-.- | (smc00937 and sma1691 and smc01046) or smc00873 or sma1798 | -
Dipeptide transport via ABC system (cgly) | ATP [cytosol] + H2O [cytosol] + Cys-Gly [extracellular space] => H+ [cytosol] + ADP [cytosol] + Phosphate [cytosol] + Cys-Gly [cytosol] | several | 3.6.3.23, 3.A.1.5.- | (sma1379 or smb21037 or smc04037 or smc02025 or smc01525 or smb20476 or smc00786 or smb20108 or sma0302 or sma1438) or (sma0108 or smc02423 or smc04288 or sma1371 or sma1647 or sma2081 or smb21644) or (sma2075 or smb21196) or (sma1646 or sma2079 or smb20479 or sma0110 or smc01529 or sma1370) or (smc02830 or smb21198) | -
Dipeptide transport via ABC system (ala-glu) | ATP [cytosol] + H2O [cytosol] + ala-L-glu-L [extracellular space] => H+ [cytosol] + ADP [cytosol] + Phosphate [cytosol] + ala-L-glu-L [cytosol] | several | 3.A.1.5.- | (sma1379 or smb21037 or smc04037 or smc02025 or smc01525 or smb20476 or smc00786 or smb20108 or sma0302 or sma1438) or (sma0108 or smc02423 or smc04288 or sma1371 or sma1647 or sma2081 or smb21644) or (sma2075 or smb21196) or (sma1646 or sma2079 or smb20479 or sma0110 or smc01529 or sma1370) or (smc02830 or smb21198) | -
L-Methionine ABC transport | ATP [cytosol] + H2O [cytosol] + L-Methionine [extracellular space] => H+ [cytosol] + ADP [cytosol] + L-Methionine [cytosol] + Phosphate [cytosol] | several | 3.6.3.22 | smc03157 and smc03158 and smc03159 | -
L-methionine transport via diffusion (extracellular to periplasm) | L-Methionine [extracellular space] <=> L-Methionine [cytosol] | several | - | - | -
Xanthine ion-coupled transport | H+ [extracellular space] + XAN [extracellular space] <=> H+ [cytosol] + XAN [cytosol] | several | 2.A.40.-.- | smc02512 or smb20289 or smc02513 | -
Dipeptide transport via ABC system (gly-asp) | ATP [cytosol] + H2O [cytosol] + gly-asp-L [extracellular space] => H+ [cytosol] + ADP [cytosol] + Phosphate [cytosol] + gly-asp-L [cytosol] | several | 3.6.3.23 | (sma1379 or smb21037 or smc04037 or smc02025 or smc01525 or smb20476 or smc00786 or smb20108 or sma0302 or sma1438) or (sma0108 or smc02423 or smc04288 or sma1371 or sma1647 or sma2081 or smb21644) or (sma2075 or smb21196) or (sma1646 or sma2079 or smb20479 or sma0110 or smc01529 or sma1370) or (smc02830 or smb21198) | -
hexanesulfonate transport via ABC system | ATP [cytosol] + H2O [cytosol] + hexanesulfonate [extracellular space] => H+ [cytosol] + ADP [cytosol] + Phosphate [cytosol] + hexanesulfonate [cytosol] | several | - | smb20569 and smb20570 and smb20571 | -
cytochrome oxidase bo3 (ubiquinol-8: 2.5 protons) | 2.5 H+ [cytosol] + 0.5 O2 [cytosol] + Ubiquinol-8 [cytosol] => H2O [cytosol] + 2.5 H+ [extracellular space] + Ubiquinone-8 [cytosol] | several | - | smb21488 or smb22024 or unknown genes and smc00187 and smc00188 and unknown gene) or smb21487 or unknown genes and smc02463) or smb21489 | -
cytochrome-c oxidase (H+/e- = 2) | 6 H+ [cytosol] + 0.5 O2 [cytosol] + 2 Cytochrome c2+ [cytosol] <=> H2O [cytosol] + 4 H+ [extracellular space] + 2 Cytochrome c3+ [cytosol] | several | 1.9.3.1 | (smb21370 or smc00013) and smc03941 and (smc00010 or smb21370) and (smc00009 or smb20174 or smb21368) | -
Thiosulfate-ABC transport | ATP [cytosol] + H2O [cytosol] + H2S2O3 [extracellular space] => H+ [cytosol] + ADP [cytosol] + H2S2O3 [cytosol] + Phosphate [cytosol] | several | 3.6.3.25, 7.3.2.d | (sma2069 or smb21133) or (smb21130 or sma2067) | -
Dipeptide transport via ABC system (ala-his) | ATP [cytosol] + H2O [cytosol] + Ala-His [extracellular space] => H+ [cytosol] + ADP [cytosol] + Phosphate [cytosol] + Ala-His [cytosol] | several | 3.6.3.23, 3.A.1.5.- | (sma1379 or smb21037 or smc04037 or smc02025 or smc01525 or smb20476 or smc00786 or smb20108 or sma0302 or sma1438) or (sma0108 or smc02423 or smc04288 or sma1371 or sma1647 or sma2081 or smb21644) or (sma2075 or smb21196) or (sma1646 or sma2079 or smb20479 or sma0110 or smc01529 or sma1370) or (smc02830 or smb21198) | -
Gly-Leu ABC transporters | ATP [cytosol] + H2O [cytosol] + Gly-Leu [extracellular space] => ADP [cytosol] + Phosphate [cytosol] + Gly-Leu [cytosol] | several | 3.A.1.5.- | (sma1379 or smb21037 or smc04037 or smc02025 or smc01525 or smb20476 or smc00786 or smb20108 or sma0302 or sma1438) or (sma0108 or smc02423 or smc04288 or sma1371 or sma1647 or sma2081 or smb21644) or (sma2075 or smb21196) or (sma1646 or sma2079 or smb20479 or sma0110 or smc01529 or sma1370) or (smc02830 or smb21198) | -
L-Aspartate-ABC transport | ATP [cytosol] + H2O [cytosol] + L-Aspartate [extracellular space] => H+ [cytosol] + ADP [cytosol] + Phosphate [cytosol] + L-Aspartate [cytosol] | several | 3.6.3.21 | smc02121 and smc02119 and smc02118 and smc02120 | - Closed in the default model.
L-aspartate transport inout via proton symport (2 H) | 2 H+ [extracellular space] + L-Aspartate [extracellular space] <=> 2 H+ [cytosol] + L-Aspartate [cytosol] | several | - | smb20611 | -
Dipeptide transport via ABC system (ala-asp) | ATP [cytosol] + H2O [cytosol] + ala-L-asp-L [extracellular space] => H+ [cytosol] + ADP [cytosol] + Phosphate [cytosol] + ala-L-asp-L [cytosol] | several | 3.6.3.23, 3.A.1.5.- | (sma1379 or smb21037 or smc04037 or smc02025 or smc01525 or smb20476 or smc00786 or smb20108 or sma0302 or sma1438) or (sma0108 or smc02423 or smc04288 or sma1371 or sma1647 or sma2081 or smb21644) or (sma2075 or smb21196) or (sma1646 or sma2079 or smb20479 or sma0110 or smc01529 or sma1370) or (smc02830 or smb21198) | -
Glucose dehydrogenase (ubiquinone-8 as acceptor) | Ubiquinone-8 [cytosol] + D-Glucose [extracellular space] + H2O [extracellular space] => H+ [extracellular space] + Ubiquinol-8 [cytosol] + GLCN [extracellular space] | several | - | smc00110 | -
maltohexaose transport via ABC system | ATP [cytosol] + H2O [cytosol] + Maltohexaose [extracellular space] => H+ [cytosol] + ADP [cytosol] + Phosphate [cytosol] + Maltohexaose [cytosol] | several | - | (smb21216 or smb20661 or smb20156 or smb20328 or smb21152 or smc01980 or smb21106 or smb21460) or (smb21103 or smb21461 or smb21595 or smb20325) or (smb21104 or smb21459 or smb20326 or smb20659) or (sma0711 or smc01979 or smb21105 or smb21458 or smb20327 or smb20658) | -
L-Proline-ABC transport | ATP [cytosol] + H2O [cytosol] + L-Proline [extracellular space] => H+ [cytosol] + ADP [cytosol] + Phosphate [cytosol] + L-Proline [cytosol] | several | 3.6.3.22 | (smc04439 or sma1466 or smb21146) or (sma1729 or smc04311 or smb21572 or smb20410) | -
PIt6 | H+ [cytosol] + Phosphate [cytosol] => H+ [extracellular space] + Phosphate [extracellular space] | several | 2.A.20.-.- | smc00827 or smc02861 | -
Taurine-ABC transport | ATP [cytosol] + H2O [cytosol] + Taurine [extracellular space] => H+ [cytosol] + ADP [cytosol] + Phosphate [cytosol] + Taurine [cytosol] | several | 3.6.3.36, 3.A.1.17.- | smb21527 or (smb21528 or smb20182) or smb21526 or (smb20569 and smb20570 and smb20571) | -
Dipeptide transport via ABC system (ala-gln) | ATP [cytosol] + H2O [cytosol] + Ala-Gln [extracellular space] => H+ [cytosol] + ADP [cytosol] + Phosphate [cytosol] + Ala-Gln [cytosol] | several | 3.6.3.23, 3.A.1.5.- | (sma1379 or smb21037 or smc04037 or smc02025 or smc01525 or smb20476 or smc00786 or smb20108 or sma0302 or sma1438) or (sma0108 or smc02423 or smc04288 or sma1371 or sma1647 or sma2081 or smb21644) or (sma2075 or smb21196) or (sma1646 or sma2079 or smb20479 or sma0110 or smc01529 or sma1370) or (smc02830 or smb21198) | -
L-Isoleucine-ABC transport | ATP [cytosol] + H2O [cytosol] + L-Isoleucine [extracellular space] => H+ [cytosol] + ADP [cytosol] + Phosphate [cytosol] + L-Isoleucine [cytosol] | several | 3.6.3.22 | smc00078 or (smb20786 or smc01950 or smc03117) or (smc02358 or smb20784 or smc01948 or smc03119) or (smc01949 or smc03120 or smc02357) or (smb20787 or smc02359 or smc00598 or smc01951) | -
PIt8 | Phosphate [extracellular space] + 3 Na+ [extracellular space] <=> Phosphate [cytosol] + 3 Na+ [cytosol] | several | 2.A.58.-.- | smb20153 or smc00233 or smb21536 | -
D-Glucose-ABC transport | ATP [cytosol] + H2O [cytosol] + D-Glucose [extracellular space] => H+ [cytosol] + ADP [cytosol] + Phosphate [cytosol] + D-Glucose [cytosol] | several | 7.5.2.- | (smb20155 and smb20156 and smb20157 and smb20158) or (smc02471 and smc02472 and smc02473 and smc02474) or (smb20231 and smb20232 and smb20233 and smb20235) | -
Ammonia transport via diffusion | NH3 [extracellular space] <=> NH3 [cytosol] | several | - | smc03807 | -
Betaine-ABC transport | ATP [cytosol] + H2O [cytosol] + BET [extracellular space] => H+ [cytosol] + ADP [cytosol] + Phosphate [cytosol] + BET [cytosol] | several | 3.A.1.12.- | (smc04439 or sma1466 or smb21146) or (sma1729 or smc04311 or smb21572 or smb20410) | -
L-Leucine-ABC transport | ATP [cytosol] + H2O [cytosol] + L-Leucine [extracellular space] => H+ [cytosol] + ADP [cytosol] + Phosphate [cytosol] + L-Leucine [cytosol] | several | 3.6.3.22 | smc00078 or smc01946 or (smb20786 or smc01950 or smc03117) or (smc02358 or smb20784 or smc01948 or smc03119) or (smc01949 or smc03120 or smc02357) or (smb20787 or smc02359 or smc00598 or smc01951) | -
Hypoxanthine ion-coupled transport | H+ [extracellular space] + HYXN [extracellular space] <=> H+ [cytosol] + HYXN [cytosol] | several | - | smb21281 or sma1717 | -
succinate transport via proton symport (2 H) (periplasm) | 2 H+ [extracellular space] + Succinate [extracellular space] <=> 2 H+ [cytosol] + Succinate [cytosol] | several | - | smb20611 | -
Potassium ABC transporter | ATP [cytosol] + H2O [cytosol] + K+ [extracellular space] => H+ [cytosol] + ADP [cytosol] + Phosphate [cytosol] + K+ [cytosol] | several | 3.6.3.10, 3.6.3.12, 7.2.2.d | sma2333 and sma2329 and sma2331 | -
Fe(III)dicitrate-ABC transport | ATP [cytosol] + H2O [cytosol] + Fe(III)dicitrate [extracellular space] => H+ [cytosol] + ADP [cytosol] + Phosphate [cytosol] + Fe(III)dicitrate [cytosol] | several | 3.6.3.34, 7.2.2.r | smb21429 and smb21430 and smb21432 | -
iron (II) transport via ABC system | ATP [cytosol] + H2O [cytosol] + Fe2+ [extracellular space] => H+ [cytosol] + ADP [cytosol] + Phosphate [cytosol] + Fe2+ [cytosol] | several | - | unknown gene | -
3-phenylpropionate transport via proton symport, reversible | H+ [extracellular space] + Phenylpropanoate [extracellular space] <=> H+ [cytosol] + Phenylpropanoate [cytosol] | several | - | smc00172 | -
Isethionate transport via ABC system | ATP [cytosol] + H2O [cytosol] + Isethionate [extracellular space] => H+ [cytosol] + ADP [cytosol] + Phosphate [cytosol] + Isethionate [cytosol] | several | - | smb20569 and smb20570 and smb20571 | -
chlorideion transport out via diffusion | Cl- [extracellular space] <=> Cl- [cytosol] | several | - | - | -
Biotin ABC transporter | ATP [cytosol] + H2O [cytosol] + BIOT [extracellular space] => H+ [cytosol] + ADP [cytosol] + Phosphate [cytosol] + BIOT [cytosol] | several | - | smc00964 | -
Dipeptide transport via ABC system (gly-glu) | ATP [cytosol] + H2O [cytosol] + gly-glu-L [extracellular space] => H+ [cytosol] + ADP [cytosol] + Phosphate [cytosol] + gly-glu-L [cytosol] | several | - | (sma1379 or smb21037 or smc04037 or smc02025 or smc01525 or smb20476 or smc00786 or smb20108 or sma0302 or sma1438) or (sma0108 or smc02423 or smc04288 or sma1371 or sma1647 or sma2081 or smb21644) or (sma2075 or smb21196) or (sma1646 or sma2079 or smb20479 or sma0110 or smc01529 or sma1370) or (smc02830 or smb21198) | -
phosphate ABC transporter permease protein | H+ [cytosol] + PPi [cytosol] => H+ [extracellular space] + PPi [extracellular space] | several | - | smc00827 or smc02861 | -
Potassium uptake | K+ [extracellular space] <=> K+ [cytosol] | several | 1.A.1.-.- | smb21251 or sma1582 or smc04176 or sma0630 or sma0937 or smc00028 | -
ethanesulfonate transport via ABC system | ATP [cytosol] + H2O [cytosol] + ethanesulfonate [extracellular space] => H+ [cytosol] + ADP [cytosol] + Phosphate [cytosol] + ethanesulfonate [cytosol] | several | - | smb20569 and smb20570 and smb20571 | -
Dipeptide transport via ABC system (gly-gln) | ATP [cytosol] + H2O [cytosol] + Gly-Gln [extracellular space] => H+ [cytosol] + ADP [cytosol] + Phosphate [cytosol] + Gly-Gln [cytosol] | several | 3.6.3.23, 3.A.1.5.- | (sma1379 or smb21037 or smc04037 or smc02025 or smc01525 or smb20476 or smc00786 or smb20108 or sma0302 or sma1438) or (sma0108 or smc02423 or smc04288 or sma1371 or sma1647 or sma2081 or smb21644) or (sma2075 or smb21196) or (sma1646 or sma2079 or smb20479 or sma0110 or smc01529 or sma1370) or (smc02830 or smb21198) | -
Dipeptide transport via ABC system (gly-asn) | ATP [cytosol] + H2O [cytosol] + gly-asn-L [extracellular space] => H+ [cytosol] + ADP [cytosol] + Phosphate [cytosol] + gly-asn-L [cytosol] | several | 3.A.1.5.- | (sma1379 or smb21037 or smc04037 or smc02025 or smc01525 or smb20476 or smc00786 or smb20108 or sma0302 or sma1438) or (sma0108 or smc02423 or smc04288 or sma1371 or sma1647 or sma2081 or smb21644) or (sma2075 or smb21196) or (sma1646 or sma2079 or smb20479 or sma0110 or smc01529 or sma1370) or (smc02830 or smb21198) | -
cadmium transport out via ABC system | ATP [cytosol] + H2O [cytosol] + Cd2+ [cytosol] => H+ [cytosol] + ADP [cytosol] + Phosphate [cytosol] + Cd2+ [extracellular space] | several | 3.6.3.3, 3.6.3.46, 3.A.3.-.- | sma1163 | -
cadminum transport out via antiport | H+ [extracellular space] + K+ [extracellular space] + Cd2+ [cytosol] <=> H+ [cytosol] + K+ [cytosol] + Cd2+ [extracellular space] | several | - | smc04167 | -
Maltotriose transport via ABC system | ATP [cytosol] + H2O [cytosol] + Amylotriose [extracellular space] => H+ [cytosol] + ADP [cytosol] + Phosphate [cytosol] + Amylotriose [cytosol] | several | 3.6.3.18 | (smb21104 or smb21459 or smb20326 or smb20659) and (smb21103 or smb21461 or smb21595 or smb20325) and (smb21216 or smb20661 or smb20156 or smb20328 or smb21152 or smc01980 or smb21106 or smb21460) and (sma0711 or smc01979 or smb21105 or smb21458 or smb20327 or smb20658) | -
calcium transport in/out via proton antiporter | H+ [extracellular space] + Ca2+ [cytosol] <=> H+ [cytosol] + Ca2+ [extracellular space] | several | 2.A.19.-.- | smc02224 | -
cytosine transport in via proton symport | H+ [extracellular space] + Cytosine [extracellular space] <=> H+ [cytosol] + Cytosine [cytosol] | several | - | smc00922 | -
L-methionine S-oxide transport via ABC system | ATP [cytosol] + H2O [cytosol] + L-Methionine S-oxide [extracellular space] => H+ [cytosol] + ADP [cytosol] + Phosphate [cytosol] + L-Methionine S-oxide [cytosol] | several | - | smc03157 and smc03158 and smc03159 | -
cysteate transport via ABC system | ATP [cytosol] + H2O [cytosol] + L-Cysteate [extracellular space] => H+ [cytosol] + ADP [cytosol] + Phosphate [cytosol] + L-Cysteate [cytosol] | several | - | smb20569 and smb20570 and smb20571 | -
Mercury (Hg+2) ABC transporter | ATP [cytosol] + H2O [cytosol] + Hg2+ [cytosol] => H+ [cytosol] + ADP [cytosol] + Phosphate [cytosol] + Hg2+ [extracellular space] | several | - | sma1163 | -
Ferrichrome ABC transport | ATP [cytosol] + H2O [cytosol] + Ferrichrome [extracellular space] => H+ [cytosol] + ADP [cytosol] + Phosphate [cytosol] + Ferrichrome [cytosol] | several | - | smc03813 and smc03814 and smc03815 | -
butanesulfonate transport via ABC system | ATP [cytosol] + H2O [cytosol] + butanesulfonate [extracellular space] => H+ [cytosol] + ADP [cytosol] + Phosphate [cytosol] + butanesulfonate [cytosol] | several | - | smb20569 and smb20570 and smb20571 | -
Dipeptide transport via ABC system (ala-gly) | ATP [cytosol] + H2O [cytosol] + L-alanylglycine [extracellular space] => H+ [cytosol] + ADP [cytosol] + Phosphate [cytosol] + L-alanylglycine [cytosol] | several | 3.6.3.23, 3.A.1.5.- | (sma1379 or smb21037 or smc04037 or smc02025 or smc01525 or smb20476 or smc00786 or smb20108 or sma0302 or sma1438) or (sma0108 or smc02423 or smc04288 or sma1371 or sma1647 or sma2081 or smb21644) or (sma2075 or smb21196) or (sma1646 or sma2079 or smb20479 or sma0110 or smc01529 or sma1370) or (smc02830 or smb21198) | -
MOPS transport via ABC system | ATP [cytosol] + H2O [cytosol] + MOPS [extracellular space] => H+ [cytosol] + ADP [cytosol] + Phosphate [cytosol] + MOPS [cytosol] | several | - | smb20569 and smb20570 and smb20571 | -
Thiamine transport in via proton symport | H+ [extracellular space] + Thiamin [extracellular space] <=> H+ [cytosol] + Thiamin [cytosol] | several | - | smc00922 | -
nitrate transport in via proton symport | H+ [extracellular space] + Nitrate [extracellular space] <=> H+ [cytosol] + Nitrate [cytosol] | several | - | smb20436 | -
Nitrate reductase (Ubiquinol-8) | 2 H+ [cytosol] + Ubiquinol-8 [cytosol] + Nitrate [cytosol] => H2O [cytosol] + 2 H+ [extracellular space] + Ubiquinone-8 [cytosol] + Nitrite [cytosol] | several | 1.7.99.4 | sma1236 or unknown genes and (sma1232 or sma0657) and sma1233) or smb20986 | -
Proton sodium antiport | H+ [cytosol] + Na+ [extracellular space] <=> H+ [extracellular space] + Na+ [cytosol] | several | - | sma1913 | -
Dipeptide transport via ABC system (gly-met) | ATP [cytosol] + H2O [cytosol] + Gly-Met [extracellular space] => H+ [cytosol] + ADP [cytosol] + Phosphate [cytosol] + Gly-Met [cytosol] | several | 3.6.3.23, 3.A.1.5.- | (sma1379 or smb21037 or smc04037 or smc02025 or smc01525 or smb20476 or smc00786 or smb20108 or sma0302 or sma1438) or (sma0108 or smc02423 or smc04288 or sma1371 or sma1647 or sma2081 or smb21644) or (sma2075 or smb21196) or (sma1646 or sma2079 or smb20479 or sma0110 or smc01529 or sma1370) or (smc02830 or smb21198) | -
glycine reversible transport via sodium symport | Na+ [extracellular space] + Glycine [extracellular space] <=> Glycine [cytosol] + Na+ [cytosol] | several | - | smc04263 | -
Uracil ion-coupled transport | H+ [extracellular space] + Uracil [extracellular space] <=> H+ [cytosol] + Uracil [cytosol] | several | 2.A.40.-.- | smc00922 | -
D-Xylose-ABC transport | ATP [cytosol] + H2O [cytosol] + Xylose [extracellular space] => H+ [cytosol] + ADP [cytosol] + Phosphate [cytosol] + Xylose [cytosol] | several | - | (smb20902 and smb20903 and smb20904) or unknown gene | -
Lead (Pb+2) ABC transporter | ATP [cytosol] + H2O [cytosol] + Pb [cytosol] => H+ [cytosol] + ADP [cytosol] + Phosphate [cytosol] + Pb [extracellular space] | several | - | sma1163 | -
Maltose-ABC transport | ATP [cytosol] + H2O [cytosol] + Maltose [extracellular space] => H+ [cytosol] + ADP [cytosol] + Phosphate [cytosol] + Maltose [cytosol] | several | 3.6.3.18, 3.6.3.19, 3.A.1.1.- | smc03061 and smc03062 and smc03063 | -
Gly-Phe ABC transporters | ATP [cytosol] + H2O [cytosol] + Gly-Phe [extracellular space] => ADP [cytosol] + Phosphate [cytosol] + Gly-Phe [cytosol] | several | 3.A.1.5.- | (sma1379 or smb21037 or smc04037 or smc02025 or smc01525 or smb20476 or smc00786 or smb20108 or sma0302 or sma1438) or (sma0108 or smc02423 or smc04288 or sma1371 or sma1647 or sma2081 or smb21644) or (sma2075 or smb21196) or (sma1646 or sma2079 or smb20479 or sma0110 or smc01529 or sma1370) or (smc02830 or smb21198) | -
Thiamin-ABC transport | ATP [cytosol] + H2O [cytosol] + Thiamin [extracellular space] => H+ [cytosol] + ADP [cytosol] + Phosphate [cytosol] + Thiamin [cytosol] | several | 7.6.2.p | smc03869 and smc03871 and (smc03870 or smc01607) | -
Urea transport via facilitate diffusion | Urea [extracellular space] <=> Urea [cytosol] | several | - | unknown gene | -
Putrescine-ABC transport | ATP [cytosol] + H2O [cytosol] + Putrescine [extracellular space] => H+ [cytosol] + ADP [cytosol] + Phosphate [cytosol] + Putrescine [cytosol] | several | 3.6.3.31 | (smc00771 or smc04393) and (smb20380 or sma0953 or sma0391 or sma0526 or smc01631 or smb20363 or smb20281 or smc01653 or sma1754) and (smb20382 or smc00772) and (smb21275 or smc01634 or smc01655 or sma1751 or smb20282) and (smc01633 or sma0952 or sma1753 or smb20283 or smc01654 or smb21274) and (smc01652 or sma1755 or smc01632 or smb21273 or smb20284) and (smc00773 or smb20381) | -